Reactions with no subsystem in an organism or community that the file does not name (part 279 of 494)
Subsystem of ME_matrix_GlcAer_WT (opencobra/cobratoolbox), a genome-scale metabolic model of an organism or community that the file does not name. It holds 61636 reactions.

- 257 H2O + rib_70_elo1_b4381_1_cplx -> 257 EF-G.GDP + 257 EF-Tu.GDP + 33 ala1_tRNA + 7 ala2_tRNA + 12 arg1_tRNA + 7 asn1_tRNA + 20 asp1_tRNA + 4 cysT_tRNA + fmet_tRNA + 4 gln1_tRNA + 16 glu1_tRNA + 18 gly1_tRNA + 514 H+ + 4 hisR_tRNA + 19 ile1_tRNA + 20 leu1_tRNA + leu2_tRNA + leuU_tRNA + 19 lys1_tRNA + 5 met1_tRNA + 1290 mg2 + 8 phe1_tRNA + 514 Phosphate + 6 pro1_tRNA + pro2_tRNA + proM_tRNA + rib_70_elo2_b4381_1_cplx + 2 ser1_tRNA + 2 ser2_tRNA + 8 serV_tRNA + 11 thr1_tRNA + 4 thr2_tRNA + 2 thr3_tRNA + trpT_tRNA + 5 tyr1_tRNA + 11 val1_tRNA + val2_tRNA + 4 val3_tRNA. tl_elo_b4381_1_rib2, no gene assigned.
- 1806 EF-G.GTP + 231 EF-Tu.GTP.ala1-tRNA + 49 EF-Tu.GTP.ala2-tRNA + 84 EF-Tu.GTP.arg1-tRNA + 49 EF-Tu.GTP.asn1-tRNA + 140 EF-Tu.GTP.asp1-tRNA + 28 EF-Tu.GTP.cysT-tRNA + 28 EF-Tu.GTP.gln1-tRNA + 112 EF-Tu.GTP.glu1-tRNA + 126 EF-Tu.GTP.gly1-tRNA + 28 EF-Tu.GTP.hisR-tRNA + 133 EF-Tu.GTP.ile1-tRNA + 140 EF-Tu.GTP.leu1-tRNA + 7 EF-Tu.GTP.leu2-tRNA + 7 EF-Tu.GTP.leuU-tRNA + 133 EF-Tu.GTP.lys1-tRNA + 35 EF-Tu.GTP.met1-tRNA + 56 EF-Tu.GTP.phe1-tRNA + 42 EF-Tu.GTP.pro1-tRNA + 7 EF-Tu.GTP.pro2-tRNA + 7 EF-Tu.GTP.proM-tRNA + 14 EF-Tu.GTP.ser1-tRNA + 14 EF-Tu.GTP.ser2-tRNA + 56 EF-Tu.GTP.serV-tRNA + 77 EF-Tu.GTP.thr1-tRNA + 28 EF-Tu.GTP.thr2-tRNA + 14 EF-Tu.GTP.thr3-tRNA + 7 EF-Tu.GTP.trpT-tRNA + 42 EF-Tu.GTP.tyr1-tRNA + 77 EF-Tu.GTP.val1-tRNA + 7 EF-Tu.GTP.val2-tRNA + 28 EF-Tu.GTP.val3-tRNA + 9030 mg2 + rib_ini_b4381_7 -> rib_70_elo1_b4381_7_cplx. tl_elo_b4381_7_rib1, no gene assigned.
- 1799 H2O + rib_70_elo1_b4381_7_cplx -> 1799 EF-G.GDP + 1799 EF-Tu.GDP + 231 ala1_tRNA + 49 ala2_tRNA + 84 arg1_tRNA + 49 asn1_tRNA + 140 asp1_tRNA + 28 cysT_tRNA + 7 fmet_tRNA + 28 gln1_tRNA + 112 glu1_tRNA + 126 gly1_tRNA + 3598 H+ + 28 hisR_tRNA + 133 ile1_tRNA + 140 leu1_tRNA + 7 leu2_tRNA + 7 leuU_tRNA + 133 lys1_tRNA + 35 met1_tRNA + 9030 mg2 + 56 phe1_tRNA + 3598 Phosphate + 42 pro1_tRNA + 7 pro2_tRNA + 7 proM_tRNA + rib_70_elo2_b4381_7_cplx + 14 ser1_tRNA + 14 ser2_tRNA + 56 serV_tRNA + 77 thr1_tRNA + 28 thr2_tRNA + 14 thr3_tRNA + 7 trpT_tRNA + 35 tyr1_tRNA + 77 val1_tRNA + 7 val2_tRNA + 28 val3_tRNA. tl_elo_b4381_7_rib2, no gene assigned.
- 5268 EF-G.GTP + 564 EF-Tu.GTP.ala1-tRNA + 108 EF-Tu.GTP.ala2-tRNA + 288 EF-Tu.GTP.arg1-tRNA + 144 EF-Tu.GTP.asn1-tRNA + 396 EF-Tu.GTP.asp1-tRNA + 24 EF-Tu.GTP.cysT-tRNA + 108 EF-Tu.GTP.gln1-tRNA + 24 EF-Tu.GTP.gln2-tRNA + 288 EF-Tu.GTP.glu1-tRNA + 408 EF-Tu.GTP.gly1-tRNA + 24 EF-Tu.GTP.glyT-tRNA + 36 EF-Tu.GTP.glyU-tRNA + 72 EF-Tu.GTP.hisR-tRNA + 324 EF-Tu.GTP.ile1-tRNA + 288 EF-Tu.GTP.leu1-tRNA + 24 EF-Tu.GTP.leu2-tRNA + 120 EF-Tu.GTP.leuU-tRNA + 264 EF-Tu.GTP.lys1-tRNA + 228 EF-Tu.GTP.met1-tRNA + 192 EF-Tu.GTP.phe1-tRNA + 144 EF-Tu.GTP.pro1-tRNA + 24 EF-Tu.GTP.pro2-tRNA + 12 EF-Tu.GTP.proM-tRNA + 72 EF-Tu.GTP.ser1-tRNA + 48 EF-Tu.GTP.ser2-tRNA + 24 EF-Tu.GTP.ser3-tRNA + 24 EF-Tu.GTP.serT-tRNA + 108 EF-Tu.GTP.serV-tRNA + 204 EF-Tu.GTP.thr1-tRNA + 60 EF-Tu.GTP.thr2-tRNA + 48 EF-Tu.GTP.thr3-tRNA + 36 EF-Tu.GTP.thrU-tRNA + 24 EF-Tu.GTP.trpT-tRNA + 108 EF-Tu.GTP.tyr1-tRNA + 192 EF-Tu.GTP.val1-tRNA + 120 EF-Tu.GTP.val2-tRNA + 96 EF-Tu.GTP.val3-tRNA + 26340 mg2 + rib_ini_b4382_12 -> rib_70_elo1_b4382_12_cplx. tl_elo_b4382_12_rib1, no gene assigned.
- 5256 H2O + rib_70_elo1_b4382_12_cplx -> 5256 EF-G.GDP + 5256 EF-Tu.GDP + 564 ala1_tRNA + 108 ala2_tRNA + 288 arg1_tRNA + 144 asn1_tRNA + 396 asp1_tRNA + 24 cysT_tRNA + 12 fmet_tRNA + 108 gln1_tRNA + 24 gln2_tRNA + 276 glu1_tRNA + 408 gly1_tRNA + 24 glyT_tRNA + 36 glyU_tRNA + 10512 H+ + 72 hisR_tRNA + 324 ile1_tRNA + 288 leu1_tRNA + 24 leu2_tRNA + 120 leuU_tRNA + 264 lys1_tRNA + 228 met1_tRNA + 26340 mg2 + 192 phe1_tRNA + 10512 Phosphate + 144 pro1_tRNA + 24 pro2_tRNA + 12 proM_tRNA + rib_70_elo2_b4382_12_cplx + 72 ser1_tRNA + 48 ser2_tRNA + 24 ser3_tRNA + 24 serT_tRNA + 108 serV_tRNA + 204 thr1_tRNA + 60 thr2_tRNA + 48 thr3_tRNA + 36 thrU_tRNA + 24 trpT_tRNA + 108 tyr1_tRNA + 192 val1_tRNA + 120 val2_tRNA + 96 val3_tRNA. tl_elo_b4382_12_rib2, no gene assigned.
- 439 EF-G.GTP + 47 EF-Tu.GTP.ala1-tRNA + 9 EF-Tu.GTP.ala2-tRNA + 24 EF-Tu.GTP.arg1-tRNA + 12 EF-Tu.GTP.asn1-tRNA + 33 EF-Tu.GTP.asp1-tRNA + 2 EF-Tu.GTP.cysT-tRNA + 9 EF-Tu.GTP.gln1-tRNA + 2 EF-Tu.GTP.gln2-tRNA + 24 EF-Tu.GTP.glu1-tRNA + 34 EF-Tu.GTP.gly1-tRNA + 2 EF-Tu.GTP.glyT-tRNA + 3 EF-Tu.GTP.glyU-tRNA + 6 EF-Tu.GTP.hisR-tRNA + 27 EF-Tu.GTP.ile1-tRNA + 24 EF-Tu.GTP.leu1-tRNA + 2 EF-Tu.GTP.leu2-tRNA + 10 EF-Tu.GTP.leuU-tRNA + 22 EF-Tu.GTP.lys1-tRNA + 19 EF-Tu.GTP.met1-tRNA + 16 EF-Tu.GTP.phe1-tRNA + 12 EF-Tu.GTP.pro1-tRNA + 2 EF-Tu.GTP.pro2-tRNA + EF-Tu.GTP.proM-tRNA + 6 EF-Tu.GTP.ser1-tRNA + 4 EF-Tu.GTP.ser2-tRNA + 2 EF-Tu.GTP.ser3-tRNA + 2 EF-Tu.GTP.serT-tRNA + 9 EF-Tu.GTP.serV-tRNA + 17 EF-Tu.GTP.thr1-tRNA + 5 EF-Tu.GTP.thr2-tRNA + 4 EF-Tu.GTP.thr3-tRNA + 3 EF-Tu.GTP.thrU-tRNA + 2 EF-Tu.GTP.trpT-tRNA + 9 EF-Tu.GTP.tyr1-tRNA + 16 EF-Tu.GTP.val1-tRNA + 10 EF-Tu.GTP.val2-tRNA + 8 EF-Tu.GTP.val3-tRNA + 2195 mg2 + rib_ini_b4382_1 -> rib_70_elo1_b4382_1_cplx. tl_elo_b4382_1_rib1, no gene assigned.
- 438 H2O + rib_70_elo1_b4382_1_cplx -> 438 EF-G.GDP + 438 EF-Tu.GDP + 47 ala1_tRNA + 9 ala2_tRNA + 24 arg1_tRNA + 12 asn1_tRNA + 33 asp1_tRNA + 2 cysT_tRNA + fmet_tRNA + 9 gln1_tRNA + 2 gln2_tRNA + 23 glu1_tRNA + 34 gly1_tRNA + 2 glyT_tRNA + 3 glyU_tRNA + 876 H+ + 6 hisR_tRNA + 27 ile1_tRNA + 24 leu1_tRNA + 2 leu2_tRNA + 10 leuU_tRNA + 22 lys1_tRNA + 19 met1_tRNA + 2195 mg2 + 16 phe1_tRNA + 876 Phosphate + 12 pro1_tRNA + 2 pro2_tRNA + proM_tRNA + rib_70_elo2_b4382_1_cplx + 6 ser1_tRNA + 4 ser2_tRNA + 2 ser3_tRNA + 2 serT_tRNA + 9 serV_tRNA + 17 thr1_tRNA + 5 thr2_tRNA + 4 thr3_tRNA + 3 thrU_tRNA + 2 trpT_tRNA + 9 tyr1_tRNA + 16 val1_tRNA + 10 val2_tRNA + 8 val3_tRNA. tl_elo_b4382_1_rib2, no gene assigned.
- 10975 EF-G.GTP + 1175 EF-Tu.GTP.ala1-tRNA + 225 EF-Tu.GTP.ala2-tRNA + 600 EF-Tu.GTP.arg1-tRNA + 300 EF-Tu.GTP.asn1-tRNA + 825 EF-Tu.GTP.asp1-tRNA + 50 EF-Tu.GTP.cysT-tRNA + 225 EF-Tu.GTP.gln1-tRNA + 50 EF-Tu.GTP.gln2-tRNA + 600 EF-Tu.GTP.glu1-tRNA + 850 EF-Tu.GTP.gly1-tRNA + 50 EF-Tu.GTP.glyT-tRNA + 75 EF-Tu.GTP.glyU-tRNA + 150 EF-Tu.GTP.hisR-tRNA + 675 EF-Tu.GTP.ile1-tRNA + 600 EF-Tu.GTP.leu1-tRNA + 50 EF-Tu.GTP.leu2-tRNA + 250 EF-Tu.GTP.leuU-tRNA + 550 EF-Tu.GTP.lys1-tRNA + 475 EF-Tu.GTP.met1-tRNA + 400 EF-Tu.GTP.phe1-tRNA + 300 EF-Tu.GTP.pro1-tRNA + 50 EF-Tu.GTP.pro2-tRNA + 25 EF-Tu.GTP.proM-tRNA + 150 EF-Tu.GTP.ser1-tRNA + 100 EF-Tu.GTP.ser2-tRNA + 50 EF-Tu.GTP.ser3-tRNA + 50 EF-Tu.GTP.serT-tRNA + 225 EF-Tu.GTP.serV-tRNA + 425 EF-Tu.GTP.thr1-tRNA + 125 EF-Tu.GTP.thr2-tRNA + 100 EF-Tu.GTP.thr3-tRNA + 75 EF-Tu.GTP.thrU-tRNA + 50 EF-Tu.GTP.trpT-tRNA + 225 EF-Tu.GTP.tyr1-tRNA + 400 EF-Tu.GTP.val1-tRNA + 250 EF-Tu.GTP.val2-tRNA + 200 EF-Tu.GTP.val3-tRNA + 54875 mg2 + rib_ini_b4382_25 -> rib_70_elo1_b4382_25_cplx. tl_elo_b4382_25_rib1, no gene assigned.
- 10950 H2O + rib_70_elo1_b4382_25_cplx -> 10950 EF-G.GDP + 10950 EF-Tu.GDP + 1175 ala1_tRNA + 225 ala2_tRNA + 600 arg1_tRNA + 300 asn1_tRNA + 825 asp1_tRNA + 50 cysT_tRNA + 25 fmet_tRNA + 225 gln1_tRNA + 50 gln2_tRNA + 575 glu1_tRNA + 850 gly1_tRNA + 50 glyT_tRNA + 75 glyU_tRNA + 21900 H+ + 150 hisR_tRNA + 675 ile1_tRNA + 600 leu1_tRNA + 50 leu2_tRNA + 250 leuU_tRNA + 550 lys1_tRNA + 475 met1_tRNA + 54875 mg2 + 400 phe1_tRNA + 21900 Phosphate + 300 pro1_tRNA + 50 pro2_tRNA + 25 proM_tRNA + rib_70_elo2_b4382_25_cplx + 150 ser1_tRNA + 100 ser2_tRNA + 50 ser3_tRNA + 50 serT_tRNA + 225 serV_tRNA + 425 thr1_tRNA + 125 thr2_tRNA + 100 thr3_tRNA + 75 thrU_tRNA + 50 trpT_tRNA + 225 tyr1_tRNA + 400 val1_tRNA + 250 val2_tRNA + 200 val3_tRNA. tl_elo_b4382_25_rib2, no gene assigned.
- 4466 EF-G.GTP + 297 EF-Tu.GTP.ala1-tRNA + 110 EF-Tu.GTP.ala2-tRNA + 187 EF-Tu.GTP.arg1-tRNA + 154 EF-Tu.GTP.asn1-tRNA + 341 EF-Tu.GTP.asp1-tRNA + 66 EF-Tu.GTP.cysT-tRNA + 55 EF-Tu.GTP.gln1-tRNA + 22 EF-Tu.GTP.gln2-tRNA + 319 EF-Tu.GTP.glu1-tRNA + 462 EF-Tu.GTP.gly1-tRNA + 22 EF-Tu.GTP.glyT-tRNA + 22 EF-Tu.GTP.glyU-tRNA + 165 EF-Tu.GTP.hisR-tRNA + 242 EF-Tu.GTP.ile1-tRNA + 341 EF-Tu.GTP.leu1-tRNA + 44 EF-Tu.GTP.leuU-tRNA + 242 EF-Tu.GTP.lys1-tRNA + 88 EF-Tu.GTP.met1-tRNA + 220 EF-Tu.GTP.phe1-tRNA + 165 EF-Tu.GTP.pro1-tRNA + 22 EF-Tu.GTP.proM-tRNA + 66 EF-Tu.GTP.ser1-tRNA + 77 EF-Tu.GTP.ser2-tRNA + 33 EF-Tu.GTP.serT-tRNA + 11 EF-Tu.GTP.serV-tRNA + 187 EF-Tu.GTP.thr1-tRNA + 55 EF-Tu.GTP.thr2-tRNA + 22 EF-Tu.GTP.thr3-tRNA + 11 EF-Tu.GTP.thrU-tRNA + 55 EF-Tu.GTP.trpT-tRNA + 121 EF-Tu.GTP.tyr1-tRNA + 88 EF-Tu.GTP.val1-tRNA + 77 EF-Tu.GTP.val2-tRNA + 77 EF-Tu.GTP.val3-tRNA + 22330 mg2 + rib_ini_b4383_11 -> rib_70_elo1_b4383_11_cplx. tl_elo_b4383_11_rib1, no gene assigned.
- 4455 H2O + rib_70_elo1_b4383_11_cplx -> 4455 EF-G.GDP + 4455 EF-Tu.GDP + 297 ala1_tRNA + 110 ala2_tRNA + 187 arg1_tRNA + 154 asn1_tRNA + 341 asp1_tRNA + 66 cysT_tRNA + 11 fmet_tRNA + 55 gln1_tRNA + 22 gln2_tRNA + 319 glu1_tRNA + 462 gly1_tRNA + 22 glyT_tRNA + 22 glyU_tRNA + 8910 H+ + 165 hisR_tRNA + 242 ile1_tRNA + 341 leu1_tRNA + 44 leuU_tRNA + 242 lys1_tRNA + 88 met1_tRNA + 22330 mg2 + 209 phe1_tRNA + 8910 Phosphate + 165 pro1_tRNA + 22 proM_tRNA + rib_70_elo2_b4383_11_cplx + 66 ser1_tRNA + 77 ser2_tRNA + 33 serT_tRNA + 11 serV_tRNA + 187 thr1_tRNA + 55 thr2_tRNA + 22 thr3_tRNA + 11 thrU_tRNA + 55 trpT_tRNA + 121 tyr1_tRNA + 88 val1_tRNA + 77 val2_tRNA + 77 val3_tRNA. tl_elo_b4383_11_rib2, no gene assigned.
- 406 EF-G.GTP + 27 EF-Tu.GTP.ala1-tRNA + 10 EF-Tu.GTP.ala2-tRNA + 17 EF-Tu.GTP.arg1-tRNA + 14 EF-Tu.GTP.asn1-tRNA + 31 EF-Tu.GTP.asp1-tRNA + 6 EF-Tu.GTP.cysT-tRNA + 5 EF-Tu.GTP.gln1-tRNA + 2 EF-Tu.GTP.gln2-tRNA + 29 EF-Tu.GTP.glu1-tRNA + 42 EF-Tu.GTP.gly1-tRNA + 2 EF-Tu.GTP.glyT-tRNA + 2 EF-Tu.GTP.glyU-tRNA + 15 EF-Tu.GTP.hisR-tRNA + 22 EF-Tu.GTP.ile1-tRNA + 31 EF-Tu.GTP.leu1-tRNA + 4 EF-Tu.GTP.leuU-tRNA + 22 EF-Tu.GTP.lys1-tRNA + 8 EF-Tu.GTP.met1-tRNA + 20 EF-Tu.GTP.phe1-tRNA + 15 EF-Tu.GTP.pro1-tRNA + 2 EF-Tu.GTP.proM-tRNA + 6 EF-Tu.GTP.ser1-tRNA + 7 EF-Tu.GTP.ser2-tRNA + 3 EF-Tu.GTP.serT-tRNA + EF-Tu.GTP.serV-tRNA + 17 EF-Tu.GTP.thr1-tRNA + 5 EF-Tu.GTP.thr2-tRNA + 2 EF-Tu.GTP.thr3-tRNA + EF-Tu.GTP.thrU-tRNA + 5 EF-Tu.GTP.trpT-tRNA + 11 EF-Tu.GTP.tyr1-tRNA + 8 EF-Tu.GTP.val1-tRNA + 7 EF-Tu.GTP.val2-tRNA + 7 EF-Tu.GTP.val3-tRNA + 2030 mg2 + rib_ini_b4383_1 -> rib_70_elo1_b4383_1_cplx. tl_elo_b4383_1_rib1, no gene assigned.
- 405 H2O + rib_70_elo1_b4383_1_cplx -> 405 EF-G.GDP + 405 EF-Tu.GDP + 27 ala1_tRNA + 10 ala2_tRNA + 17 arg1_tRNA + 14 asn1_tRNA + 31 asp1_tRNA + 6 cysT_tRNA + fmet_tRNA + 5 gln1_tRNA + 2 gln2_tRNA + 29 glu1_tRNA + 42 gly1_tRNA + 2 glyT_tRNA + 2 glyU_tRNA + 810 H+ + 15 hisR_tRNA + 22 ile1_tRNA + 31 leu1_tRNA + 4 leuU_tRNA + 22 lys1_tRNA + 8 met1_tRNA + 2030 mg2 + 19 phe1_tRNA + 810 Phosphate + 15 pro1_tRNA + 2 proM_tRNA + rib_70_elo2_b4383_1_cplx + 6 ser1_tRNA + 7 ser2_tRNA + 3 serT_tRNA + serV_tRNA + 17 thr1_tRNA + 5 thr2_tRNA + 2 thr3_tRNA + thrU_tRNA + 5 trpT_tRNA + 11 tyr1_tRNA + 8 val1_tRNA + 7 val2_tRNA + 7 val3_tRNA. tl_elo_b4383_1_rib2, no gene assigned.
- 9338 EF-G.GTP + 621 EF-Tu.GTP.ala1-tRNA + 230 EF-Tu.GTP.ala2-tRNA + 391 EF-Tu.GTP.arg1-tRNA + 322 EF-Tu.GTP.asn1-tRNA + 713 EF-Tu.GTP.asp1-tRNA + 138 EF-Tu.GTP.cysT-tRNA + 115 EF-Tu.GTP.gln1-tRNA + 46 EF-Tu.GTP.gln2-tRNA + 667 EF-Tu.GTP.glu1-tRNA + 966 EF-Tu.GTP.gly1-tRNA + 46 EF-Tu.GTP.glyT-tRNA + 46 EF-Tu.GTP.glyU-tRNA + 345 EF-Tu.GTP.hisR-tRNA + 506 EF-Tu.GTP.ile1-tRNA + 713 EF-Tu.GTP.leu1-tRNA + 92 EF-Tu.GTP.leuU-tRNA + 506 EF-Tu.GTP.lys1-tRNA + 184 EF-Tu.GTP.met1-tRNA + 460 EF-Tu.GTP.phe1-tRNA + 345 EF-Tu.GTP.pro1-tRNA + 46 EF-Tu.GTP.proM-tRNA + 138 EF-Tu.GTP.ser1-tRNA + 161 EF-Tu.GTP.ser2-tRNA + 69 EF-Tu.GTP.serT-tRNA + 23 EF-Tu.GTP.serV-tRNA + 391 EF-Tu.GTP.thr1-tRNA + 115 EF-Tu.GTP.thr2-tRNA + 46 EF-Tu.GTP.thr3-tRNA + 23 EF-Tu.GTP.thrU-tRNA + 115 EF-Tu.GTP.trpT-tRNA + 253 EF-Tu.GTP.tyr1-tRNA + 184 EF-Tu.GTP.val1-tRNA + 161 EF-Tu.GTP.val2-tRNA + 161 EF-Tu.GTP.val3-tRNA + 46690 mg2 + rib_ini_b4383_23 -> rib_70_elo1_b4383_23_cplx. tl_elo_b4383_23_rib1, no gene assigned.
- 9315 H2O + rib_70_elo1_b4383_23_cplx -> 9315 EF-G.GDP + 9315 EF-Tu.GDP + 621 ala1_tRNA + 230 ala2_tRNA + 391 arg1_tRNA + 322 asn1_tRNA + 713 asp1_tRNA + 138 cysT_tRNA + 23 fmet_tRNA + 115 gln1_tRNA + 46 gln2_tRNA + 667 glu1_tRNA + 966 gly1_tRNA + 46 glyT_tRNA + 46 glyU_tRNA + 18630 H+ + 345 hisR_tRNA + 506 ile1_tRNA + 713 leu1_tRNA + 92 leuU_tRNA + 506 lys1_tRNA + 184 met1_tRNA + 46690 mg2 + 437 phe1_tRNA + 18630 Phosphate + 345 pro1_tRNA + 46 proM_tRNA + rib_70_elo2_b4383_23_cplx + 138 ser1_tRNA + 161 ser2_tRNA + 69 serT_tRNA + 23 serV_tRNA + 391 thr1_tRNA + 115 thr2_tRNA + 46 thr3_tRNA + 23 thrU_tRNA + 115 trpT_tRNA + 253 tyr1_tRNA + 184 val1_tRNA + 161 val2_tRNA + 161 val3_tRNA. tl_elo_b4383_23_rib2, no gene assigned.
- 3332 EF-G.GTP + 294 EF-Tu.GTP.ala1-tRNA + 70 EF-Tu.GTP.ala2-tRNA + 168 EF-Tu.GTP.arg1-tRNA + 98 EF-Tu.GTP.asn1-tRNA + 266 EF-Tu.GTP.asp1-tRNA + 56 EF-Tu.GTP.cysT-tRNA + 28 EF-Tu.GTP.gln1-tRNA + 196 EF-Tu.GTP.glu1-tRNA + 322 EF-Tu.GTP.gly1-tRNA + 84 EF-Tu.GTP.hisR-tRNA + 252 EF-Tu.GTP.ile1-tRNA + 168 EF-Tu.GTP.leu1-tRNA + 14 EF-Tu.GTP.leu2-tRNA + 28 EF-Tu.GTP.leuU-tRNA + 196 EF-Tu.GTP.lys1-tRNA + 154 EF-Tu.GTP.met1-tRNA + 168 EF-Tu.GTP.phe1-tRNA + 56 EF-Tu.GTP.pro1-tRNA + 28 EF-Tu.GTP.proM-tRNA + 98 EF-Tu.GTP.ser1-tRNA + 28 EF-Tu.GTP.ser2-tRNA + 126 EF-Tu.GTP.thr1-tRNA + 70 EF-Tu.GTP.thr2-tRNA + 84 EF-Tu.GTP.tyr1-tRNA + 168 EF-Tu.GTP.val1-tRNA + 28 EF-Tu.GTP.val2-tRNA + 84 EF-Tu.GTP.val3-tRNA + 16660 mg2 + rib_ini_b4384_14 -> rib_70_elo1_b4384_14_cplx. tl_elo_b4384_14_rib1, no gene assigned.
- 3318 H2O + rib_70_elo1_b4384_14_cplx -> 3318 EF-G.GDP + 3318 EF-Tu.GDP + 294 ala1_tRNA + 70 ala2_tRNA + 168 arg1_tRNA + 98 asn1_tRNA + 266 asp1_tRNA + 56 cysT_tRNA + 14 fmet_tRNA + 28 gln1_tRNA + 182 glu1_tRNA + 322 gly1_tRNA + 6636 H+ + 84 hisR_tRNA + 252 ile1_tRNA + 168 leu1_tRNA + 14 leu2_tRNA + 28 leuU_tRNA + 196 lys1_tRNA + 154 met1_tRNA + 16660 mg2 + 168 phe1_tRNA + 6636 Phosphate + 56 pro1_tRNA + 28 proM_tRNA + rib_70_elo2_b4384_14_cplx + 98 ser1_tRNA + 28 ser2_tRNA + 126 thr1_tRNA + 70 thr2_tRNA + 84 tyr1_tRNA + 168 val1_tRNA + 28 val2_tRNA + 84 val3_tRNA. tl_elo_b4384_14_rib2, no gene assigned.
- 238 EF-G.GTP + 21 EF-Tu.GTP.ala1-tRNA + 5 EF-Tu.GTP.ala2-tRNA + 12 EF-Tu.GTP.arg1-tRNA + 7 EF-Tu.GTP.asn1-tRNA + 19 EF-Tu.GTP.asp1-tRNA + 4 EF-Tu.GTP.cysT-tRNA + 2 EF-Tu.GTP.gln1-tRNA + 14 EF-Tu.GTP.glu1-tRNA + 23 EF-Tu.GTP.gly1-tRNA + 6 EF-Tu.GTP.hisR-tRNA + 18 EF-Tu.GTP.ile1-tRNA + 12 EF-Tu.GTP.leu1-tRNA + EF-Tu.GTP.leu2-tRNA + 2 EF-Tu.GTP.leuU-tRNA + 14 EF-Tu.GTP.lys1-tRNA + 11 EF-Tu.GTP.met1-tRNA + 12 EF-Tu.GTP.phe1-tRNA + 4 EF-Tu.GTP.pro1-tRNA + 2 EF-Tu.GTP.proM-tRNA + 7 EF-Tu.GTP.ser1-tRNA + 2 EF-Tu.GTP.ser2-tRNA + 9 EF-Tu.GTP.thr1-tRNA + 5 EF-Tu.GTP.thr2-tRNA + 6 EF-Tu.GTP.tyr1-tRNA + 12 EF-Tu.GTP.val1-tRNA + 2 EF-Tu.GTP.val2-tRNA + 6 EF-Tu.GTP.val3-tRNA + 1190 mg2 + rib_ini_b4384_1 -> rib_70_elo1_b4384_1_cplx. tl_elo_b4384_1_rib1, no gene assigned.
- 237 H2O + rib_70_elo1_b4384_1_cplx -> 237 EF-G.GDP + 237 EF-Tu.GDP + 21 ala1_tRNA + 5 ala2_tRNA + 12 arg1_tRNA + 7 asn1_tRNA + 19 asp1_tRNA + 4 cysT_tRNA + fmet_tRNA + 2 gln1_tRNA + 13 glu1_tRNA + 23 gly1_tRNA + 474 H+ + 6 hisR_tRNA + 18 ile1_tRNA + 12 leu1_tRNA + leu2_tRNA + 2 leuU_tRNA + 14 lys1_tRNA + 11 met1_tRNA + 1190 mg2 + 12 phe1_tRNA + 474 Phosphate + 4 pro1_tRNA + 2 proM_tRNA + rib_70_elo2_b4384_1_cplx + 7 ser1_tRNA + 2 ser2_tRNA + 9 thr1_tRNA + 5 thr2_tRNA + 6 tyr1_tRNA + 12 val1_tRNA + 2 val2_tRNA + 6 val3_tRNA. tl_elo_b4384_1_rib2, no gene assigned.
- 1666 EF-G.GTP + 147 EF-Tu.GTP.ala1-tRNA + 35 EF-Tu.GTP.ala2-tRNA + 84 EF-Tu.GTP.arg1-tRNA + 49 EF-Tu.GTP.asn1-tRNA + 133 EF-Tu.GTP.asp1-tRNA + 28 EF-Tu.GTP.cysT-tRNA + 14 EF-Tu.GTP.gln1-tRNA + 98 EF-Tu.GTP.glu1-tRNA + 161 EF-Tu.GTP.gly1-tRNA + 42 EF-Tu.GTP.hisR-tRNA + 126 EF-Tu.GTP.ile1-tRNA + 84 EF-Tu.GTP.leu1-tRNA + 7 EF-Tu.GTP.leu2-tRNA + 14 EF-Tu.GTP.leuU-tRNA + 98 EF-Tu.GTP.lys1-tRNA + 77 EF-Tu.GTP.met1-tRNA + 84 EF-Tu.GTP.phe1-tRNA + 28 EF-Tu.GTP.pro1-tRNA + 14 EF-Tu.GTP.proM-tRNA + 49 EF-Tu.GTP.ser1-tRNA + 14 EF-Tu.GTP.ser2-tRNA + 63 EF-Tu.GTP.thr1-tRNA + 35 EF-Tu.GTP.thr2-tRNA + 42 EF-Tu.GTP.tyr1-tRNA + 84 EF-Tu.GTP.val1-tRNA + 14 EF-Tu.GTP.val2-tRNA + 42 EF-Tu.GTP.val3-tRNA + 8330 mg2 + rib_ini_b4384_7 -> rib_70_elo1_b4384_7_cplx. tl_elo_b4384_7_rib1, no gene assigned.
- 1659 H2O + rib_70_elo1_b4384_7_cplx -> 1659 EF-G.GDP + 1659 EF-Tu.GDP + 147 ala1_tRNA + 35 ala2_tRNA + 84 arg1_tRNA + 49 asn1_tRNA + 133 asp1_tRNA + 28 cysT_tRNA + 7 fmet_tRNA + 14 gln1_tRNA + 91 glu1_tRNA + 161 gly1_tRNA + 3318 H+ + 42 hisR_tRNA + 126 ile1_tRNA + 84 leu1_tRNA + 7 leu2_tRNA + 14 leuU_tRNA + 98 lys1_tRNA + 77 met1_tRNA + 8330 mg2 + 84 phe1_tRNA + 3318 Phosphate + 28 pro1_tRNA + 14 proM_tRNA + rib_70_elo2_b4384_7_cplx + 49 ser1_tRNA + 14 ser2_tRNA + 63 thr1_tRNA + 35 thr2_tRNA + 42 tyr1_tRNA + 84 val1_tRNA + 14 val2_tRNA + 42 val3_tRNA. tl_elo_b4384_7_rib2, no gene assigned.
- 5778 EF-G.GTP + 396 EF-Tu.GTP.ala1-tRNA + 270 EF-Tu.GTP.ala2-tRNA + 252 EF-Tu.GTP.arg1-tRNA + 36 EF-Tu.GTP.argX-tRNA + 144 EF-Tu.GTP.asn1-tRNA + 342 EF-Tu.GTP.asp1-tRNA + 72 EF-Tu.GTP.cysT-tRNA + 162 EF-Tu.GTP.gln1-tRNA + 72 EF-Tu.GTP.gln2-tRNA + 342 EF-Tu.GTP.glu1-tRNA + 360 EF-Tu.GTP.gly1-tRNA + 36 EF-Tu.GTP.glyT-tRNA + 90 EF-Tu.GTP.glyU-tRNA + 90 EF-Tu.GTP.hisR-tRNA + 342 EF-Tu.GTP.ile1-tRNA + 594 EF-Tu.GTP.leu1-tRNA + 18 EF-Tu.GTP.leu2-tRNA + 108 EF-Tu.GTP.leuU-tRNA + 54 EF-Tu.GTP.leuZ-tRNA + 288 EF-Tu.GTP.lys1-tRNA + 180 EF-Tu.GTP.met1-tRNA + 108 EF-Tu.GTP.phe1-tRNA + 126 EF-Tu.GTP.pro1-tRNA + 54 EF-Tu.GTP.pro2-tRNA + 54 EF-Tu.GTP.proM-tRNA + 36 EF-Tu.GTP.ser1-tRNA + 18 EF-Tu.GTP.ser2-tRNA + 54 EF-Tu.GTP.serT-tRNA + 108 EF-Tu.GTP.serV-tRNA + 180 EF-Tu.GTP.thr1-tRNA + 54 EF-Tu.GTP.thr2-tRNA + 90 EF-Tu.GTP.thr3-tRNA + 18 EF-Tu.GTP.thrU-tRNA + 90 EF-Tu.GTP.trpT-tRNA + 144 EF-Tu.GTP.tyr1-tRNA + 324 EF-Tu.GTP.val1-tRNA + 54 EF-Tu.GTP.val2-tRNA + 18 EF-Tu.GTP.val3-tRNA + 28890 mg2 + rib_ini_b4388_18 -> rib_70_elo1_b4388_18_cplx. tl_elo_b4388_18_rib1, no gene assigned.
- 5760 H2O + rib_70_elo1_b4388_18_cplx -> 5760 EF-G.GDP + 5760 EF-Tu.GDP + 396 ala1_tRNA + 270 ala2_tRNA + 252 arg1_tRNA + 36 argX_tRNA + 144 asn1_tRNA + 342 asp1_tRNA + 72 cysT_tRNA + 18 fmet_tRNA + 162 gln1_tRNA + 72 gln2_tRNA + 342 glu1_tRNA + 360 gly1_tRNA + 36 glyT_tRNA + 90 glyU_tRNA + 11520 H+ + 90 hisR_tRNA + 342 ile1_tRNA + 594 leu1_tRNA + 18 leu2_tRNA + 108 leuU_tRNA + 54 leuZ_tRNA + 270 lys1_tRNA + 180 met1_tRNA + 28890 mg2 + 108 phe1_tRNA + 11520 Phosphate + 126 pro1_tRNA + 54 pro2_tRNA + 54 proM_tRNA + rib_70_elo2_b4388_18_cplx + 36 ser1_tRNA + 18 ser2_tRNA + 54 serT_tRNA + 108 serV_tRNA + 180 thr1_tRNA + 54 thr2_tRNA + 90 thr3_tRNA + 18 thrU_tRNA + 90 trpT_tRNA + 144 tyr1_tRNA + 324 val1_tRNA + 54 val2_tRNA + 18 val3_tRNA. tl_elo_b4388_18_rib2, no gene assigned.
- 321 EF-G.GTP + 22 EF-Tu.GTP.ala1-tRNA + 15 EF-Tu.GTP.ala2-tRNA + 14 EF-Tu.GTP.arg1-tRNA + 2 EF-Tu.GTP.argX-tRNA + 8 EF-Tu.GTP.asn1-tRNA + 19 EF-Tu.GTP.asp1-tRNA + 4 EF-Tu.GTP.cysT-tRNA + 9 EF-Tu.GTP.gln1-tRNA + 4 EF-Tu.GTP.gln2-tRNA + 19 EF-Tu.GTP.glu1-tRNA + 20 EF-Tu.GTP.gly1-tRNA + 2 EF-Tu.GTP.glyT-tRNA + 5 EF-Tu.GTP.glyU-tRNA + 5 EF-Tu.GTP.hisR-tRNA + 19 EF-Tu.GTP.ile1-tRNA + 33 EF-Tu.GTP.leu1-tRNA + EF-Tu.GTP.leu2-tRNA + 6 EF-Tu.GTP.leuU-tRNA + 3 EF-Tu.GTP.leuZ-tRNA + 16 EF-Tu.GTP.lys1-tRNA + 10 EF-Tu.GTP.met1-tRNA + 6 EF-Tu.GTP.phe1-tRNA + 7 EF-Tu.GTP.pro1-tRNA + 3 EF-Tu.GTP.pro2-tRNA + 3 EF-Tu.GTP.proM-tRNA + 2 EF-Tu.GTP.ser1-tRNA + EF-Tu.GTP.ser2-tRNA + 3 EF-Tu.GTP.serT-tRNA + 6 EF-Tu.GTP.serV-tRNA + 10 EF-Tu.GTP.thr1-tRNA + 3 EF-Tu.GTP.thr2-tRNA + 5 EF-Tu.GTP.thr3-tRNA + EF-Tu.GTP.thrU-tRNA + 5 EF-Tu.GTP.trpT-tRNA + 8 EF-Tu.GTP.tyr1-tRNA + 18 EF-Tu.GTP.val1-tRNA + 3 EF-Tu.GTP.val2-tRNA + EF-Tu.GTP.val3-tRNA + 1605 mg2 + rib_ini_b4388_1 -> rib_70_elo1_b4388_1_cplx. tl_elo_b4388_1_rib1, no gene assigned.
- 320 H2O + rib_70_elo1_b4388_1_cplx -> 320 EF-G.GDP + 320 EF-Tu.GDP + 22 ala1_tRNA + 15 ala2_tRNA + 14 arg1_tRNA + 2 argX_tRNA + 8 asn1_tRNA + 19 asp1_tRNA + 4 cysT_tRNA + fmet_tRNA + 9 gln1_tRNA + 4 gln2_tRNA + 19 glu1_tRNA + 20 gly1_tRNA + 2 glyT_tRNA + 5 glyU_tRNA + 640 H+ + 5 hisR_tRNA + 19 ile1_tRNA + 33 leu1_tRNA + leu2_tRNA + 6 leuU_tRNA + 3 leuZ_tRNA + 15 lys1_tRNA + 10 met1_tRNA + 1605 mg2 + 6 phe1_tRNA + 640 Phosphate + 7 pro1_tRNA + 3 pro2_tRNA + 3 proM_tRNA + rib_70_elo2_b4388_1_cplx + 2 ser1_tRNA + ser2_tRNA + 3 serT_tRNA + 6 serV_tRNA + 10 thr1_tRNA + 3 thr2_tRNA + 5 thr3_tRNA + thrU_tRNA + 5 trpT_tRNA + 8 tyr1_tRNA + 18 val1_tRNA + 3 val2_tRNA + val3_tRNA. tl_elo_b4388_1_rib2, no gene assigned.
- 2889 EF-G.GTP + 198 EF-Tu.GTP.ala1-tRNA + 135 EF-Tu.GTP.ala2-tRNA + 126 EF-Tu.GTP.arg1-tRNA + 18 EF-Tu.GTP.argX-tRNA + 72 EF-Tu.GTP.asn1-tRNA + 171 EF-Tu.GTP.asp1-tRNA + 36 EF-Tu.GTP.cysT-tRNA + 81 EF-Tu.GTP.gln1-tRNA + 36 EF-Tu.GTP.gln2-tRNA + 171 EF-Tu.GTP.glu1-tRNA + 180 EF-Tu.GTP.gly1-tRNA + 18 EF-Tu.GTP.glyT-tRNA + 45 EF-Tu.GTP.glyU-tRNA + 45 EF-Tu.GTP.hisR-tRNA + 171 EF-Tu.GTP.ile1-tRNA + 297 EF-Tu.GTP.leu1-tRNA + 9 EF-Tu.GTP.leu2-tRNA + 54 EF-Tu.GTP.leuU-tRNA + 27 EF-Tu.GTP.leuZ-tRNA + 144 EF-Tu.GTP.lys1-tRNA + 90 EF-Tu.GTP.met1-tRNA + 54 EF-Tu.GTP.phe1-tRNA + 63 EF-Tu.GTP.pro1-tRNA + 27 EF-Tu.GTP.pro2-tRNA + 27 EF-Tu.GTP.proM-tRNA + 18 EF-Tu.GTP.ser1-tRNA + 9 EF-Tu.GTP.ser2-tRNA + 27 EF-Tu.GTP.serT-tRNA + 54 EF-Tu.GTP.serV-tRNA + 90 EF-Tu.GTP.thr1-tRNA + 27 EF-Tu.GTP.thr2-tRNA + 45 EF-Tu.GTP.thr3-tRNA + 9 EF-Tu.GTP.thrU-tRNA + 45 EF-Tu.GTP.trpT-tRNA + 72 EF-Tu.GTP.tyr1-tRNA + 162 EF-Tu.GTP.val1-tRNA + 27 EF-Tu.GTP.val2-tRNA + 9 EF-Tu.GTP.val3-tRNA + 14445 mg2 + rib_ini_b4388_9 -> rib_70_elo1_b4388_9_cplx. tl_elo_b4388_9_rib1, no gene assigned.
- 2880 H2O + rib_70_elo1_b4388_9_cplx -> 2880 EF-G.GDP + 2880 EF-Tu.GDP + 198 ala1_tRNA + 135 ala2_tRNA + 126 arg1_tRNA + 18 argX_tRNA + 72 asn1_tRNA + 171 asp1_tRNA + 36 cysT_tRNA + 9 fmet_tRNA + 81 gln1_tRNA + 36 gln2_tRNA + 171 glu1_tRNA + 180 gly1_tRNA + 18 glyT_tRNA + 45 glyU_tRNA + 5760 H+ + 45 hisR_tRNA + 171 ile1_tRNA + 297 leu1_tRNA + 9 leu2_tRNA + 54 leuU_tRNA + 27 leuZ_tRNA + 135 lys1_tRNA + 90 met1_tRNA + 14445 mg2 + 54 phe1_tRNA + 5760 Phosphate + 63 pro1_tRNA + 27 pro2_tRNA + 27 proM_tRNA + rib_70_elo2_b4388_9_cplx + 18 ser1_tRNA + 9 ser2_tRNA + 27 serT_tRNA + 54 serV_tRNA + 90 thr1_tRNA + 27 thr2_tRNA + 45 thr3_tRNA + 9 thrU_tRNA + 45 trpT_tRNA + 72 tyr1_tRNA + 162 val1_tRNA + 27 val2_tRNA + 9 val3_tRNA. tl_elo_b4388_9_rib2, no gene assigned.
- 5967 EF-G.GTP + 429 EF-Tu.GTP.ala1-tRNA + 169 EF-Tu.GTP.ala2-tRNA + 351 EF-Tu.GTP.arg1-tRNA + 13 EF-Tu.GTP.argU-tRNA + 13 EF-Tu.GTP.argX-tRNA + 169 EF-Tu.GTP.asn1-tRNA + 273 EF-Tu.GTP.asp1-tRNA + 104 EF-Tu.GTP.cysT-tRNA + 208 EF-Tu.GTP.gln1-tRNA + 65 EF-Tu.GTP.gln2-tRNA + 364 EF-Tu.GTP.glu1-tRNA + 351 EF-Tu.GTP.gly1-tRNA + 39 EF-Tu.GTP.glyT-tRNA + 130 EF-Tu.GTP.glyU-tRNA + 130 EF-Tu.GTP.hisR-tRNA + 234 EF-Tu.GTP.ile1-tRNA + 377 EF-Tu.GTP.leu1-tRNA + 65 EF-Tu.GTP.leu2-tRNA + 117 EF-Tu.GTP.leuU-tRNA + 26 EF-Tu.GTP.leuW-tRNA + 52 EF-Tu.GTP.leuZ-tRNA + 247 EF-Tu.GTP.lys1-tRNA + 195 EF-Tu.GTP.met1-tRNA + 182 EF-Tu.GTP.phe1-tRNA + 143 EF-Tu.GTP.pro1-tRNA + 39 EF-Tu.GTP.pro2-tRNA + 13 EF-Tu.GTP.proL-tRNA + 65 EF-Tu.GTP.proM-tRNA + 91 EF-Tu.GTP.ser1-tRNA + 13 EF-Tu.GTP.ser2-tRNA + 117 EF-Tu.GTP.ser3-tRNA + 26 EF-Tu.GTP.serT-tRNA + 195 EF-Tu.GTP.serV-tRNA + 143 EF-Tu.GTP.thr1-tRNA + 13 EF-Tu.GTP.thr2-tRNA + 78 EF-Tu.GTP.thr3-tRNA + 13 EF-Tu.GTP.thrU-tRNA + 39 EF-Tu.GTP.trpT-tRNA + 52 EF-Tu.GTP.tyr1-tRNA + 468 EF-Tu.GTP.val1-tRNA + 104 EF-Tu.GTP.val2-tRNA + 52 EF-Tu.GTP.val3-tRNA + 29835 mg2 + rib_ini_b4389_13 -> rib_70_elo1_b4389_13_cplx. tl_elo_b4389_13_rib1, no gene assigned.
- 5954 H2O + rib_70_elo1_b4389_13_cplx -> 5954 EF-G.GDP + 5954 EF-Tu.GDP + 429 ala1_tRNA + 169 ala2_tRNA + 351 arg1_tRNA + 13 argU_tRNA + 13 argX_tRNA + 169 asn1_tRNA + 273 asp1_tRNA + 104 cysT_tRNA + 13 fmet_tRNA + 208 gln1_tRNA + 65 gln2_tRNA + 364 glu1_tRNA + 351 gly1_tRNA + 39 glyT_tRNA + 130 glyU_tRNA + 11908 H+ + 130 hisR_tRNA + 234 ile1_tRNA + 377 leu1_tRNA + 65 leu2_tRNA + 117 leuU_tRNA + 26 leuW_tRNA + 39 leuZ_tRNA + 247 lys1_tRNA + 195 met1_tRNA + 29835 mg2 + 182 phe1_tRNA + 11908 Phosphate + 143 pro1_tRNA + 39 pro2_tRNA + 13 proL_tRNA + 65 proM_tRNA + rib_70_elo2_b4389_13_cplx + 91 ser1_tRNA + 13 ser2_tRNA + 117 ser3_tRNA + 26 serT_tRNA + 195 serV_tRNA + 143 thr1_tRNA + 13 thr2_tRNA + 78 thr3_tRNA + 13 thrU_tRNA + 39 trpT_tRNA + 52 tyr1_tRNA + 468 val1_tRNA + 104 val2_tRNA + 52 val3_tRNA. tl_elo_b4389_13_rib2, no gene assigned.
- 459 EF-G.GTP + 33 EF-Tu.GTP.ala1-tRNA + 13 EF-Tu.GTP.ala2-tRNA + 27 EF-Tu.GTP.arg1-tRNA + EF-Tu.GTP.argU-tRNA + EF-Tu.GTP.argX-tRNA + 13 EF-Tu.GTP.asn1-tRNA + 21 EF-Tu.GTP.asp1-tRNA + 8 EF-Tu.GTP.cysT-tRNA + 16 EF-Tu.GTP.gln1-tRNA + 5 EF-Tu.GTP.gln2-tRNA + 28 EF-Tu.GTP.glu1-tRNA + 27 EF-Tu.GTP.gly1-tRNA + 3 EF-Tu.GTP.glyT-tRNA + 10 EF-Tu.GTP.glyU-tRNA + 10 EF-Tu.GTP.hisR-tRNA + 18 EF-Tu.GTP.ile1-tRNA + 29 EF-Tu.GTP.leu1-tRNA + 5 EF-Tu.GTP.leu2-tRNA + 9 EF-Tu.GTP.leuU-tRNA + 2 EF-Tu.GTP.leuW-tRNA + 4 EF-Tu.GTP.leuZ-tRNA + 19 EF-Tu.GTP.lys1-tRNA + 15 EF-Tu.GTP.met1-tRNA + 14 EF-Tu.GTP.phe1-tRNA + 11 EF-Tu.GTP.pro1-tRNA + 3 EF-Tu.GTP.pro2-tRNA + EF-Tu.GTP.proL-tRNA + 5 EF-Tu.GTP.proM-tRNA + 7 EF-Tu.GTP.ser1-tRNA + EF-Tu.GTP.ser2-tRNA + 9 EF-Tu.GTP.ser3-tRNA + 2 EF-Tu.GTP.serT-tRNA + 15 EF-Tu.GTP.serV-tRNA + 11 EF-Tu.GTP.thr1-tRNA + EF-Tu.GTP.thr2-tRNA + 6 EF-Tu.GTP.thr3-tRNA + EF-Tu.GTP.thrU-tRNA + 3 EF-Tu.GTP.trpT-tRNA + 4 EF-Tu.GTP.tyr1-tRNA + 36 EF-Tu.GTP.val1-tRNA + 8 EF-Tu.GTP.val2-tRNA + 4 EF-Tu.GTP.val3-tRNA + 2295 mg2 + rib_ini_b4389_1 -> rib_70_elo1_b4389_1_cplx. tl_elo_b4389_1_rib1, no gene assigned.
- 458 H2O + rib_70_elo1_b4389_1_cplx -> 458 EF-G.GDP + 458 EF-Tu.GDP + 33 ala1_tRNA + 13 ala2_tRNA + 27 arg1_tRNA + argU_tRNA + argX_tRNA + 13 asn1_tRNA + 21 asp1_tRNA + 8 cysT_tRNA + fmet_tRNA + 16 gln1_tRNA + 5 gln2_tRNA + 28 glu1_tRNA + 27 gly1_tRNA + 3 glyT_tRNA + 10 glyU_tRNA + 916 H+ + 10 hisR_tRNA + 18 ile1_tRNA + 29 leu1_tRNA + 5 leu2_tRNA + 9 leuU_tRNA + 2 leuW_tRNA + 3 leuZ_tRNA + 19 lys1_tRNA + 15 met1_tRNA + 2295 mg2 + 14 phe1_tRNA + 916 Phosphate + 11 pro1_tRNA + 3 pro2_tRNA + proL_tRNA + 5 proM_tRNA + rib_70_elo2_b4389_1_cplx + 7 ser1_tRNA + ser2_tRNA + 9 ser3_tRNA + 2 serT_tRNA + 15 serV_tRNA + 11 thr1_tRNA + thr2_tRNA + 6 thr3_tRNA + thrU_tRNA + 3 trpT_tRNA + 4 tyr1_tRNA + 36 val1_tRNA + 8 val2_tRNA + 4 val3_tRNA. tl_elo_b4389_1_rib2, no gene assigned.
- 12393 EF-G.GTP + 891 EF-Tu.GTP.ala1-tRNA + 351 EF-Tu.GTP.ala2-tRNA + 729 EF-Tu.GTP.arg1-tRNA + 27 EF-Tu.GTP.argU-tRNA + 27 EF-Tu.GTP.argX-tRNA + 351 EF-Tu.GTP.asn1-tRNA + 567 EF-Tu.GTP.asp1-tRNA + 216 EF-Tu.GTP.cysT-tRNA + 432 EF-Tu.GTP.gln1-tRNA + 135 EF-Tu.GTP.gln2-tRNA + 756 EF-Tu.GTP.glu1-tRNA + 729 EF-Tu.GTP.gly1-tRNA + 81 EF-Tu.GTP.glyT-tRNA + 270 EF-Tu.GTP.glyU-tRNA + 270 EF-Tu.GTP.hisR-tRNA + 486 EF-Tu.GTP.ile1-tRNA + 783 EF-Tu.GTP.leu1-tRNA + 135 EF-Tu.GTP.leu2-tRNA + 243 EF-Tu.GTP.leuU-tRNA + 54 EF-Tu.GTP.leuW-tRNA + 108 EF-Tu.GTP.leuZ-tRNA + 513 EF-Tu.GTP.lys1-tRNA + 405 EF-Tu.GTP.met1-tRNA + 378 EF-Tu.GTP.phe1-tRNA + 297 EF-Tu.GTP.pro1-tRNA + 81 EF-Tu.GTP.pro2-tRNA + 27 EF-Tu.GTP.proL-tRNA + 135 EF-Tu.GTP.proM-tRNA + 189 EF-Tu.GTP.ser1-tRNA + 27 EF-Tu.GTP.ser2-tRNA + 243 EF-Tu.GTP.ser3-tRNA + 54 EF-Tu.GTP.serT-tRNA + 405 EF-Tu.GTP.serV-tRNA + 297 EF-Tu.GTP.thr1-tRNA + 27 EF-Tu.GTP.thr2-tRNA + 162 EF-Tu.GTP.thr3-tRNA + 27 EF-Tu.GTP.thrU-tRNA + 81 EF-Tu.GTP.trpT-tRNA + 108 EF-Tu.GTP.tyr1-tRNA + 972 EF-Tu.GTP.val1-tRNA + 216 EF-Tu.GTP.val2-tRNA + 108 EF-Tu.GTP.val3-tRNA + 61965 mg2 + rib_ini_b4389_27 -> rib_70_elo1_b4389_27_cplx. tl_elo_b4389_27_rib1, no gene assigned.
- 12366 H2O + rib_70_elo1_b4389_27_cplx -> 12366 EF-G.GDP + 12366 EF-Tu.GDP + 891 ala1_tRNA + 351 ala2_tRNA + 729 arg1_tRNA + 27 argU_tRNA + 27 argX_tRNA + 351 asn1_tRNA + 567 asp1_tRNA + 216 cysT_tRNA + 27 fmet_tRNA + 432 gln1_tRNA + 135 gln2_tRNA + 756 glu1_tRNA + 729 gly1_tRNA + 81 glyT_tRNA + 270 glyU_tRNA + 24732 H+ + 270 hisR_tRNA + 486 ile1_tRNA + 783 leu1_tRNA + 135 leu2_tRNA + 243 leuU_tRNA + 54 leuW_tRNA + 81 leuZ_tRNA + 513 lys1_tRNA + 405 met1_tRNA + 61965 mg2 + 378 phe1_tRNA + 24732 Phosphate + 297 pro1_tRNA + 81 pro2_tRNA + 27 proL_tRNA + 135 proM_tRNA + rib_70_elo2_b4389_27_cplx + 189 ser1_tRNA + 27 ser2_tRNA + 243 ser3_tRNA + 54 serT_tRNA + 405 serV_tRNA + 297 thr1_tRNA + 27 thr2_tRNA + 162 thr3_tRNA + 27 thrU_tRNA + 81 trpT_tRNA + 108 tyr1_tRNA + 972 val1_tRNA + 216 val2_tRNA + 108 val3_tRNA. tl_elo_b4389_27_rib2, no gene assigned.
- 4908 EF-G.GTP + 216 EF-Tu.GTP.ala1-tRNA + 96 EF-Tu.GTP.ala2-tRNA + 204 EF-Tu.GTP.arg1-tRNA + 12 EF-Tu.GTP.argU-tRNA + 48 EF-Tu.GTP.argX-tRNA + 168 EF-Tu.GTP.asn1-tRNA + 300 EF-Tu.GTP.asp1-tRNA + 48 EF-Tu.GTP.cysT-tRNA + 216 EF-Tu.GTP.gln1-tRNA + 48 EF-Tu.GTP.gln2-tRNA + 396 EF-Tu.GTP.glu1-tRNA + 216 EF-Tu.GTP.gly1-tRNA + 12 EF-Tu.GTP.glyT-tRNA + 72 EF-Tu.GTP.glyU-tRNA + 120 EF-Tu.GTP.hisR-tRNA + 300 EF-Tu.GTP.ile1-tRNA + 216 EF-Tu.GTP.leu1-tRNA + 72 EF-Tu.GTP.leu2-tRNA + 84 EF-Tu.GTP.leuU-tRNA + 12 EF-Tu.GTP.leuW-tRNA + 48 EF-Tu.GTP.leuZ-tRNA + 288 EF-Tu.GTP.lys1-tRNA + 120 EF-Tu.GTP.met1-tRNA + 300 EF-Tu.GTP.phe1-tRNA + 120 EF-Tu.GTP.pro1-tRNA + 12 EF-Tu.GTP.pro2-tRNA + 24 EF-Tu.GTP.proL-tRNA + 24 EF-Tu.GTP.proM-tRNA + 12 EF-Tu.GTP.ser1-tRNA + 12 EF-Tu.GTP.ser2-tRNA + 60 EF-Tu.GTP.ser3-tRNA + 24 EF-Tu.GTP.serT-tRNA + 168 EF-Tu.GTP.serV-tRNA + 156 EF-Tu.GTP.thr1-tRNA + 36 EF-Tu.GTP.thr2-tRNA + 48 EF-Tu.GTP.thr3-tRNA + 72 EF-Tu.GTP.trpT-tRNA + 228 EF-Tu.GTP.tyr1-tRNA + 228 EF-Tu.GTP.val1-tRNA + 48 EF-Tu.GTP.val2-tRNA + 24 EF-Tu.GTP.val3-tRNA + 24540 mg2 + rib_ini_b4390_12 -> rib_70_elo1_b4390_12_cplx. tl_elo_b4390_12_rib1, no gene assigned.
- 4896 H2O + rib_70_elo1_b4390_12_cplx -> 4896 EF-G.GDP + 4896 EF-Tu.GDP + 216 ala1_tRNA + 96 ala2_tRNA + 204 arg1_tRNA + 48 argX_tRNA + 168 asn1_tRNA + 300 asp1_tRNA + 48 cysT_tRNA + 12 fmet_tRNA + 216 gln1_tRNA + 48 gln2_tRNA + 396 glu1_tRNA + 216 gly1_tRNA + 12 glyT_tRNA + 72 glyU_tRNA + 9792 H+ + 120 hisR_tRNA + 300 ile1_tRNA + 216 leu1_tRNA + 72 leu2_tRNA + 84 leuU_tRNA + 12 leuW_tRNA + 48 leuZ_tRNA + 288 lys1_tRNA + 120 met1_tRNA + 24540 mg2 + 300 phe1_tRNA + 9792 Phosphate + 120 pro1_tRNA + 12 pro2_tRNA + 24 proL_tRNA + 24 proM_tRNA + rib_70_elo2_b4390_12_cplx + 12 ser1_tRNA + 12 ser2_tRNA + 60 ser3_tRNA + 24 serT_tRNA + 168 serV_tRNA + 156 thr1_tRNA + 36 thr2_tRNA + 48 thr3_tRNA + 72 trpT_tRNA + 228 tyr1_tRNA + 228 val1_tRNA + 48 val2_tRNA + 24 val3_tRNA. tl_elo_b4390_12_rib2, no gene assigned.
- 409 EF-G.GTP + 18 EF-Tu.GTP.ala1-tRNA + 8 EF-Tu.GTP.ala2-tRNA + 17 EF-Tu.GTP.arg1-tRNA + EF-Tu.GTP.argU-tRNA + 4 EF-Tu.GTP.argX-tRNA + 14 EF-Tu.GTP.asn1-tRNA + 25 EF-Tu.GTP.asp1-tRNA + 4 EF-Tu.GTP.cysT-tRNA + 18 EF-Tu.GTP.gln1-tRNA + 4 EF-Tu.GTP.gln2-tRNA + 33 EF-Tu.GTP.glu1-tRNA + 18 EF-Tu.GTP.gly1-tRNA + EF-Tu.GTP.glyT-tRNA + 6 EF-Tu.GTP.glyU-tRNA + 10 EF-Tu.GTP.hisR-tRNA + 25 EF-Tu.GTP.ile1-tRNA + 18 EF-Tu.GTP.leu1-tRNA + 6 EF-Tu.GTP.leu2-tRNA + 7 EF-Tu.GTP.leuU-tRNA + EF-Tu.GTP.leuW-tRNA + 4 EF-Tu.GTP.leuZ-tRNA + 24 EF-Tu.GTP.lys1-tRNA + 10 EF-Tu.GTP.met1-tRNA + 25 EF-Tu.GTP.phe1-tRNA + 10 EF-Tu.GTP.pro1-tRNA + EF-Tu.GTP.pro2-tRNA + 2 EF-Tu.GTP.proL-tRNA + 2 EF-Tu.GTP.proM-tRNA + EF-Tu.GTP.ser1-tRNA + EF-Tu.GTP.ser2-tRNA + 5 EF-Tu.GTP.ser3-tRNA + 2 EF-Tu.GTP.serT-tRNA + 14 EF-Tu.GTP.serV-tRNA + 13 EF-Tu.GTP.thr1-tRNA + 3 EF-Tu.GTP.thr2-tRNA + 4 EF-Tu.GTP.thr3-tRNA + 6 EF-Tu.GTP.trpT-tRNA + 19 EF-Tu.GTP.tyr1-tRNA + 19 EF-Tu.GTP.val1-tRNA + 4 EF-Tu.GTP.val2-tRNA + 2 EF-Tu.GTP.val3-tRNA + 2045 mg2 + rib_ini_b4390_1 -> rib_70_elo1_b4390_1_cplx. tl_elo_b4390_1_rib1, no gene assigned.
- 408 H2O + rib_70_elo1_b4390_1_cplx -> 408 EF-G.GDP + 408 EF-Tu.GDP + 18 ala1_tRNA + 8 ala2_tRNA + 17 arg1_tRNA + 4 argX_tRNA + 14 asn1_tRNA + 25 asp1_tRNA + 4 cysT_tRNA + fmet_tRNA + 18 gln1_tRNA + 4 gln2_tRNA + 33 glu1_tRNA + 18 gly1_tRNA + glyT_tRNA + 6 glyU_tRNA + 816 H+ + 10 hisR_tRNA + 25 ile1_tRNA + 18 leu1_tRNA + 6 leu2_tRNA + 7 leuU_tRNA + leuW_tRNA + 4 leuZ_tRNA + 24 lys1_tRNA + 10 met1_tRNA + 2045 mg2 + 25 phe1_tRNA + 816 Phosphate + 10 pro1_tRNA + pro2_tRNA + 2 proL_tRNA + 2 proM_tRNA + rib_70_elo2_b4390_1_cplx + ser1_tRNA + ser2_tRNA + 5 ser3_tRNA + 2 serT_tRNA + 14 serV_tRNA + 13 thr1_tRNA + 3 thr2_tRNA + 4 thr3_tRNA + 6 trpT_tRNA + 19 tyr1_tRNA + 19 val1_tRNA + 4 val2_tRNA + 2 val3_tRNA. tl_elo_b4390_1_rib2, no gene assigned.
- 9816 EF-G.GTP + 432 EF-Tu.GTP.ala1-tRNA + 192 EF-Tu.GTP.ala2-tRNA + 408 EF-Tu.GTP.arg1-tRNA + 24 EF-Tu.GTP.argU-tRNA + 96 EF-Tu.GTP.argX-tRNA + 336 EF-Tu.GTP.asn1-tRNA + 600 EF-Tu.GTP.asp1-tRNA + 96 EF-Tu.GTP.cysT-tRNA + 432 EF-Tu.GTP.gln1-tRNA + 96 EF-Tu.GTP.gln2-tRNA + 792 EF-Tu.GTP.glu1-tRNA + 432 EF-Tu.GTP.gly1-tRNA + 24 EF-Tu.GTP.glyT-tRNA + 144 EF-Tu.GTP.glyU-tRNA + 240 EF-Tu.GTP.hisR-tRNA + 600 EF-Tu.GTP.ile1-tRNA + 432 EF-Tu.GTP.leu1-tRNA + 144 EF-Tu.GTP.leu2-tRNA + 168 EF-Tu.GTP.leuU-tRNA + 24 EF-Tu.GTP.leuW-tRNA + 96 EF-Tu.GTP.leuZ-tRNA + 576 EF-Tu.GTP.lys1-tRNA + 240 EF-Tu.GTP.met1-tRNA + 600 EF-Tu.GTP.phe1-tRNA + 240 EF-Tu.GTP.pro1-tRNA + 24 EF-Tu.GTP.pro2-tRNA + 48 EF-Tu.GTP.proL-tRNA + 48 EF-Tu.GTP.proM-tRNA + 24 EF-Tu.GTP.ser1-tRNA + 24 EF-Tu.GTP.ser2-tRNA + 120 EF-Tu.GTP.ser3-tRNA + 48 EF-Tu.GTP.serT-tRNA + 336 EF-Tu.GTP.serV-tRNA + 312 EF-Tu.GTP.thr1-tRNA + 72 EF-Tu.GTP.thr2-tRNA + 96 EF-Tu.GTP.thr3-tRNA + 144 EF-Tu.GTP.trpT-tRNA + 456 EF-Tu.GTP.tyr1-tRNA + 456 EF-Tu.GTP.val1-tRNA + 96 EF-Tu.GTP.val2-tRNA + 48 EF-Tu.GTP.val3-tRNA + 49080 mg2 + rib_ini_b4390_24 -> rib_70_elo1_b4390_24_cplx. tl_elo_b4390_24_rib1, no gene assigned.
- 9792 H2O + rib_70_elo1_b4390_24_cplx -> 9792 EF-G.GDP + 9792 EF-Tu.GDP + 432 ala1_tRNA + 192 ala2_tRNA + 408 arg1_tRNA + 96 argX_tRNA + 336 asn1_tRNA + 600 asp1_tRNA + 96 cysT_tRNA + 24 fmet_tRNA + 432 gln1_tRNA + 96 gln2_tRNA + 792 glu1_tRNA + 432 gly1_tRNA + 24 glyT_tRNA + 144 glyU_tRNA + 19584 H+ + 240 hisR_tRNA + 600 ile1_tRNA + 432 leu1_tRNA + 144 leu2_tRNA + 168 leuU_tRNA + 24 leuW_tRNA + 96 leuZ_tRNA + 576 lys1_tRNA + 240 met1_tRNA + 49080 mg2 + 600 phe1_tRNA + 19584 Phosphate + 240 pro1_tRNA + 24 pro2_tRNA + 48 proL_tRNA + 48 proM_tRNA + rib_70_elo2_b4390_24_cplx + 24 ser1_tRNA + 24 ser2_tRNA + 120 ser3_tRNA + 48 serT_tRNA + 336 serV_tRNA + 312 thr1_tRNA + 72 thr2_tRNA + 96 thr3_tRNA + 144 trpT_tRNA + 456 tyr1_tRNA + 456 val1_tRNA + 96 val2_tRNA + 48 val3_tRNA. tl_elo_b4390_24_rib2, no gene assigned.
- 11592 EF-G.GTP + 954 EF-Tu.GTP.ala1-tRNA + 378 EF-Tu.GTP.ala2-tRNA + 774 EF-Tu.GTP.arg1-tRNA + 108 EF-Tu.GTP.argX-tRNA + 558 EF-Tu.GTP.asn1-tRNA + 576 EF-Tu.GTP.asp1-tRNA + 54 EF-Tu.GTP.cysT-tRNA + 432 EF-Tu.GTP.gln1-tRNA + 342 EF-Tu.GTP.gln2-tRNA + 702 EF-Tu.GTP.glu1-tRNA + 378 EF-Tu.GTP.gly1-tRNA + 90 EF-Tu.GTP.glyT-tRNA + 180 EF-Tu.GTP.glyU-tRNA + 54 EF-Tu.GTP.hisR-tRNA + 432 EF-Tu.GTP.ile1-tRNA + 576 EF-Tu.GTP.leu1-tRNA + 162 EF-Tu.GTP.leu2-tRNA + 198 EF-Tu.GTP.leuU-tRNA + 18 EF-Tu.GTP.leuW-tRNA + 72 EF-Tu.GTP.leuZ-tRNA + 504 EF-Tu.GTP.lys1-tRNA + 396 EF-Tu.GTP.met1-tRNA + 306 EF-Tu.GTP.phe1-tRNA + 234 EF-Tu.GTP.pro1-tRNA + 144 EF-Tu.GTP.pro2-tRNA + 90 EF-Tu.GTP.proL-tRNA + 54 EF-Tu.GTP.proM-tRNA + 36 EF-Tu.GTP.ser1-tRNA + 54 EF-Tu.GTP.ser2-tRNA + 72 EF-Tu.GTP.ser3-tRNA + 108 EF-Tu.GTP.serT-tRNA + 396 EF-Tu.GTP.serV-tRNA + 288 EF-Tu.GTP.thr1-tRNA + 108 EF-Tu.GTP.thr2-tRNA + 198 EF-Tu.GTP.thr3-tRNA + 90 EF-Tu.GTP.thrU-tRNA + 360 EF-Tu.GTP.trpT-tRNA + 522 EF-Tu.GTP.tyr1-tRNA + 324 EF-Tu.GTP.val1-tRNA + 162 EF-Tu.GTP.val2-tRNA + 108 EF-Tu.GTP.val3-tRNA + 57960 mg2 + rib_ini_b4392_18 -> rib_70_elo1_b4392_18_cplx. tl_elo_b4392_18_rib1, no gene assigned.
- 11574 H2O + rib_70_elo1_b4392_18_cplx -> 11574 EF-G.GDP + 11574 EF-Tu.GDP + 954 ala1_tRNA + 378 ala2_tRNA + 774 arg1_tRNA + 108 argX_tRNA + 558 asn1_tRNA + 576 asp1_tRNA + 54 cysT_tRNA + 18 fmet_tRNA + 432 gln1_tRNA + 342 gln2_tRNA + 702 glu1_tRNA + 378 gly1_tRNA + 90 glyT_tRNA + 180 glyU_tRNA + 23148 H+ + 54 hisR_tRNA + 432 ile1_tRNA + 576 leu1_tRNA + 162 leu2_tRNA + 198 leuU_tRNA + 18 leuW_tRNA + 72 leuZ_tRNA + 504 lys1_tRNA + 396 met1_tRNA + 57960 mg2 + 306 phe1_tRNA + 23148 Phosphate + 234 pro1_tRNA + 144 pro2_tRNA + 90 proL_tRNA + 54 proM_tRNA + rib_70_elo2_b4392_18_cplx + 36 ser1_tRNA + 54 ser2_tRNA + 72 ser3_tRNA + 108 serT_tRNA + 396 serV_tRNA + 288 thr1_tRNA + 108 thr2_tRNA + 198 thr3_tRNA + 90 thrU_tRNA + 360 trpT_tRNA + 504 tyr1_tRNA + 324 val1_tRNA + 162 val2_tRNA + 108 val3_tRNA. tl_elo_b4392_18_rib2, no gene assigned.
- 644 EF-G.GTP + 53 EF-Tu.GTP.ala1-tRNA + 21 EF-Tu.GTP.ala2-tRNA + 43 EF-Tu.GTP.arg1-tRNA + 6 EF-Tu.GTP.argX-tRNA + 31 EF-Tu.GTP.asn1-tRNA + 32 EF-Tu.GTP.asp1-tRNA + 3 EF-Tu.GTP.cysT-tRNA + 24 EF-Tu.GTP.gln1-tRNA + 19 EF-Tu.GTP.gln2-tRNA + 39 EF-Tu.GTP.glu1-tRNA + 21 EF-Tu.GTP.gly1-tRNA + 5 EF-Tu.GTP.glyT-tRNA + 10 EF-Tu.GTP.glyU-tRNA + 3 EF-Tu.GTP.hisR-tRNA + 24 EF-Tu.GTP.ile1-tRNA + 32 EF-Tu.GTP.leu1-tRNA + 9 EF-Tu.GTP.leu2-tRNA + 11 EF-Tu.GTP.leuU-tRNA + EF-Tu.GTP.leuW-tRNA + 4 EF-Tu.GTP.leuZ-tRNA + 28 EF-Tu.GTP.lys1-tRNA + 22 EF-Tu.GTP.met1-tRNA + 17 EF-Tu.GTP.phe1-tRNA + 13 EF-Tu.GTP.pro1-tRNA + 8 EF-Tu.GTP.pro2-tRNA + 5 EF-Tu.GTP.proL-tRNA + 3 EF-Tu.GTP.proM-tRNA + 2 EF-Tu.GTP.ser1-tRNA + 3 EF-Tu.GTP.ser2-tRNA + 4 EF-Tu.GTP.ser3-tRNA + 6 EF-Tu.GTP.serT-tRNA + 22 EF-Tu.GTP.serV-tRNA + 16 EF-Tu.GTP.thr1-tRNA + 6 EF-Tu.GTP.thr2-tRNA + 11 EF-Tu.GTP.thr3-tRNA + 5 EF-Tu.GTP.thrU-tRNA + 20 EF-Tu.GTP.trpT-tRNA + 29 EF-Tu.GTP.tyr1-tRNA + 18 EF-Tu.GTP.val1-tRNA + 9 EF-Tu.GTP.val2-tRNA + 6 EF-Tu.GTP.val3-tRNA + 3220 mg2 + rib_ini_b4392_1 -> rib_70_elo1_b4392_1_cplx. tl_elo_b4392_1_rib1, no gene assigned.
- 643 H2O + rib_70_elo1_b4392_1_cplx -> 643 EF-G.GDP + 643 EF-Tu.GDP + 53 ala1_tRNA + 21 ala2_tRNA + 43 arg1_tRNA + 6 argX_tRNA + 31 asn1_tRNA + 32 asp1_tRNA + 3 cysT_tRNA + fmet_tRNA + 24 gln1_tRNA + 19 gln2_tRNA + 39 glu1_tRNA + 21 gly1_tRNA + 5 glyT_tRNA + 10 glyU_tRNA + 1286 H+ + 3 hisR_tRNA + 24 ile1_tRNA + 32 leu1_tRNA + 9 leu2_tRNA + 11 leuU_tRNA + leuW_tRNA + 4 leuZ_tRNA + 28 lys1_tRNA + 22 met1_tRNA + 3220 mg2 + 17 phe1_tRNA + 1286 Phosphate + 13 pro1_tRNA + 8 pro2_tRNA + 5 proL_tRNA + 3 proM_tRNA + rib_70_elo2_b4392_1_cplx + 2 ser1_tRNA + 3 ser2_tRNA + 4 ser3_tRNA + 6 serT_tRNA + 22 serV_tRNA + 16 thr1_tRNA + 6 thr2_tRNA + 11 thr3_tRNA + 5 thrU_tRNA + 20 trpT_tRNA + 28 tyr1_tRNA + 18 val1_tRNA + 9 val2_tRNA + 6 val3_tRNA. tl_elo_b4392_1_rib2, no gene assigned.